Reactions with no subsystem in Saccharomyces cerevisiae S288C (part 86 of 132)
Subsystem of modelSCE_HSA (edkerk/pcSecYeastSpecies), a genome-scale metabolic model of Saccharomyces cerevisiae S288C. It holds 21267 reactions and 874 genes.

17049. YNL048W_M9_ERNG_FL_NG_Htm1p_Pdi1P complex ER demanosylation (YNL048W_ERAD4A_sec_Mnl1p_Pdi1p_complex)
   4 H2O + YNL048W_M9_misf_G2 → 4 D-mannose + YNL048W_M9_misf_G3  (endoplasmic reticulum)

17050. YNL048W M9 GPImisfoldII (YNL048W_ERAD5B)
   YNL048W_M9_misf_G3 → YNL048W_M9_misf_G4  (endoplasmic reticulum)

17051. YNL048W M9 sec Cue1p Ubc6p Ubc7p Hrd1p Hrd3p Der1p complex (YNL048W_ERADM_sec_Cue1p_Ubc6p_Ubc7p_Hrd1p_Hrd3p_Der1p_complex)
   YNL048W_M9_misf_G4 → YNL048W_M9_misf_G5  (endoplasmic reticulum)

17052. YNL048W M9 ERADM2 sec Cue1p Ubc6p Ubc7p Doa10p complex (YNL048W_ERADM2_sec_Cue1p_Ubc6p_Ubc7p_Doa10p_complex)
   YNL048W_M9_misf_G4 → YNL048W_M9_misf_G5  (endoplasmic reticulum)

17053. YNL048W M9 cycle accumulation (YNL048W_cycle_accumulation)
   YNL048W_M9_misf → YNL048W_M9_misf2  (endoplasmic reticulum)

17054. YNL048W M9 cycle accumulation sec acc kar2p complex (YNL048W_cycle_accumulation_sec_acc_Kar2p_complex)
   140 H2O + 140 ATP + YNL048W_M9_misf2 → 140 H+ + 140 phosphate + 140 ADP + YNL048W_M9_misfolding_acc  (endoplasmic reticulum)

17055. YNL065W_Post_translation_PSTA_sec_RAC_complex
   YNL065W_peptide → YNL065W_translocate_1  (cytoplasm)

17056. YNL065W_Post_translation_PSTA_sec_Ssa1_Ydj1_Snl1_complex
   H2O + ATP + YNL065W_translocate_1 → H+ + phosphate + ADP + YNL065W_translocate_2  (cytoplasm)

17057. YNL065W_Post_translation_PSTA_sec_SEC61SEC63C_complex
   YNL065W_translocate_2 → YNL065W_translocate_3  (cytoplasm)

17058. YNL092W folding into c (YNL092W_folding_c)
   YNL092W_peptide → YNL092W_folding  (cytoplasm)

17059. YNL092W Misfolding (YNL092W_misfold_c)
   YNL092W_folding → YNL092W_misfolding  (cytoplasm)

17060. YNL092W Misfolding (YNL092W_degradation_misfolding_c)
   YNL092W_misfolding → YNL092W_subunit  (cytoplasm)

17061. r_YNL092W_subunit_degradation
   520 H2O + 520 ATP + YNL092W_subunit → 520 H+ + 520 phosphate + 26 L-glutamate + 13 L-methionine + 20 L-alanine + 12 L-glutamine + 520 ADP + 21 L-aspartate + 26 L-glycine + 17 L-arginine + 26 L-asparagine + 36 L-serine + 11 L-cysteine + 9 L-histidine + 31 L-isoleucine + 17 L-proline + 15 L-threonine + 6 L-tryptophan + 22 L-tyrosine + 36 L-leucine + 22 L-lysine + 17 L-phenylalanine + 18 L-valine  (cytoplasm)

17062. YNL101W_Post_translation_PSTA_sec_RAC_complex
   YNL101W_peptide → YNL101W_translocate_1  (cytoplasm)

17063. YNL101W_Post_translation_PSTA_sec_Ssa1_Ydj1_Snl1_complex
   H2O + ATP + YNL101W_translocate_1 → H+ + phosphate + ADP + YNL101W_translocate_2  (cytoplasm)

17064. YNL101W_Post_translation_PSTA_sec_SEC61SEC63C_complex
   YNL101W_translocate_2 → YNL101W_translocate_3  (cytoplasm)

17065. YNL104C folding into c (YNL104C_folding_c)
   YNL104C_peptide → YNL104C_folding  (cytoplasm)

17066. YNL104C Misfolding (YNL104C_misfold_c)
   YNL104C_folding → YNL104C_misfolding  (cytoplasm)

17067. YNL104C Misfolding (YNL104C_degradation_misfolding_c)
   YNL104C_misfolding → YNL104C_subunit  (cytoplasm)

17068. r_YNL104C_subunit_degradation
   804 H2O + 804 ATP + YNL104C_subunit → 804 H+ + 804 phosphate + 44 L-glutamate + 10 L-methionine + 56 L-alanine + 22 L-glutamine + 804 ADP + 37 L-aspartate + 38 L-glycine + 33 L-arginine + 34 L-asparagine + 55 L-serine + 9 L-cysteine + 12 L-histidine + 35 L-isoleucine + 27 L-proline + 30 L-threonine + 7 L-tryptophan + 20 L-tyrosine + 41 L-leucine + 37 L-lysine + 23 L-phenylalanine + 50 L-valine  (cytoplasm)

17069. YNL106C folding into c (YNL106C_folding_c)
   YNL106C_peptide → YNL106C_folding  (cytoplasm)

17070. YNL106C Misfolding (YNL106C_misfold_c)
   YNL106C_folding → YNL106C_misfolding  (cytoplasm)

17071. YNL106C Misfolding (YNL106C_degradation_misfolding_c)
   YNL106C_misfolding → YNL106C_subunit  (cytoplasm)

17072. r_YNL106C_subunit_degradation
   1537 H2O + 1537 ATP + YNL106C_subunit → 1537 H+ + 1537 phosphate + 71 L-glutamate + 14 L-methionine + 57 L-alanine + 41 L-glutamine + 1537 ADP + 69 L-aspartate + 59 L-glycine + 63 L-arginine + 63 L-asparagine + 123 L-serine + 14 L-cysteine + 25 L-histidine + 76 L-isoleucine + 70 L-proline + 75 L-threonine + 9 L-tryptophan + 40 L-tyrosine + 105 L-leucine + 91 L-lysine + 56 L-phenylalanine + 63 L-valine  (cytoplasm)

17073. YNL117W folding into c (YNL117W_folding_c)
   YNL117W_peptide → YNL117W_folding  (cytoplasm)

17074. YNL117W Misfolding (YNL117W_misfold_c)
   YNL117W_folding → YNL117W_misfolding  (cytoplasm)

17075. YNL117W Misfolding (YNL117W_degradation_misfolding_c)
   YNL117W_misfolding → YNL117W_subunit  (cytoplasm)

17076. r_YNL117W_subunit_degradation
   720 H2O + 720 ATP + YNL117W_subunit → 720 H+ + 720 phosphate + 33 L-glutamate + 16 L-methionine + 36 L-alanine + 18 L-glutamine + 720 ADP + 31 L-aspartate + 30 L-glycine + 26 L-arginine + 39 L-asparagine + 23 L-serine + 6 L-cysteine + 14 L-histidine + 39 L-isoleucine + 33 L-proline + 37 L-threonine + 8 L-tryptophan + 19 L-tyrosine + 55 L-leucine + 36 L-lysine + 21 L-phenylalanine + 35 L-valine  (cytoplasm)

17077. YNL141W folding into c (YNL141W_folding_c)
   YNL141W_peptide → YNL141W_folding  (cytoplasm)

17078. YNL141W Misfolding (YNL141W_misfold_c)
   YNL141W_folding → YNL141W_misfolding  (cytoplasm)

17079. YNL141W Misfolding (YNL141W_degradation_misfolding_c)
   YNL141W_misfolding → YNL141W_subunit  (cytoplasm)

17080. r_YNL141W_subunit_degradation
   451 H2O + 451 ATP + YNL141W_subunit → 451 H+ + 451 phosphate + 27 L-glutamate + 4 L-methionine + 18 L-alanine + 14 L-glutamine + 451 ADP + 28 L-aspartate + 18 L-glycine + 12 L-arginine + 9 L-asparagine + 23 L-serine + 7 L-cysteine + 13 L-histidine + 18 L-isoleucine + 17 L-proline + 16 L-threonine + 4 L-tryptophan + 12 L-tyrosine + 41 L-leucine + 26 L-lysine + 20 L-phenylalanine + 21 L-valine  (cytoplasm)

17081. YNL142W signal peptide recognition (YNL142W_co_translation_TC_sec_SRPC_complex)
   YNL142W_peptide → YNL142W_translocate_1  (cytoplasm)

17082. YNL142W signal peptide recognition (YNL142W_co_translation_TC_sec_SRC_complex)
   YNL142W_translocate_1 → YNL142W_translocate_2  (cytoplasm)

17083. Biding of YNL142W-SRPC-SRC to the translocator SEC61C SRCPC and SRC dissociation (YNL142W_co_translation_TC_sec_SEC61C_complex)
   2 H2O + 2 GTP + YNL142W_translocate_2 → H+ + 2 phosphate + 2 GDP + YNL142W_translocate_3  (cytoplasm)

17084. Biding of YNL142W-SRPC-SRC to the translocator SEC61C alternative SRCPC and SRC dissociation (YNL142W_co_translation_TC_sec_SSH1C_complex)
   2 H2O + 2 GTP + YNL142W_translocate_2 → H+ + 2 phosphate + 2 GDP + YNL142W_translocate_3  (cytoplasm)

17085. YNL142W_ERNG_NG_OSTC_complex ER N-glycosylation (YNL142W_ERNG_NG_sec_OSTC_complex)
   Glucose(3)Mannose(9)GlucoseNAc(2)-PP-dolichol + YNL142W → dolichyl phosphate + YNL142W_G3M9  (endoplasmic reticulum)

17086. YNL142W_ERNG_FLI_NG_Cwh41p_complex ER Glycan trimming I (YNL142W_ERNG_FLI_NG_sec_Cwh41p_complex)
   H2O + YNL142W_G3M9 → D-glucose + YNL142W_G2M9  (endoplasmic reticulum)

17087. YNL142W_ERNG_FLII_NG_Rot2p_complex ER Glycan trimming II (YNL142W_ERNG_FLII_NG_sec_Rot2p_complex)
   H2O + YNL142W_G2M9 → D-glucose + YNL142W_G1M9  (endoplasmic reticulum)

17088. YNL142W_ERNG_FLIII_NG_Rot2p_complex ER Glycan trimming III (YNL142W_ERNG_FLIII_NG_sec_Rot2p_complex)
   H2O + YNL142W_G1M9 → D-glucose + YNL142W_M9  (endoplasmic reticulum)

17089. YNL142W_ERNG_FLIV_NG_Mns1p_complex ER demanosylation I (YNL142W_ERNG_FLIV_NG_sec_Mns1p_complex)
   H2O + YNL142W_M9 → D-mannose + YNL142W_M8  (endoplasmic reticulum)

17090. YNL142W_M8_COPII_TransM_ERGL1B_sec_Sec12p_Sar1p_Sec23p_Sec24p_Bet1p_Bos1p_complex Pre budding complex forming for soluble proteins (YNL142W_COPII_TransM_ERGL1B_sec_Sec12p_Sar1p_Sec23p_Sec24p_Bet1p_Bos1p_complex)
   H2O + GTP + YNL142W_M8 → H+ + phosphate + GDP + YNL142W_M8_COP_coated  (endoplasmic reticulum)

17091. YNL142W M9 ERAD misfold sec Kar2p complex (YNL142W_misfold_ERAD_sec_Kar2p_complex)
   13 H2O + 13 ATP + YNL142W_M9 → 13 H+ + 13 phosphate + 13 ADP + YNL142W_M9_misf  (endoplasmic reticulum)

17092. YNL142W M9 ERAD2B (YNL142W_ERAD2B)
   YNL142W_M9_misf → YNL142W_M9_misf_G1  (endoplasmic reticulum)

17093. YNL142W_M9_ER demanosylation_s_ERAD3A_sec_Mns1p_complex (YNL142W_ERAD3A_sec_Mns1p_complex)
   H2O + YNL142W_M9_misf_G1 → D-mannose + YNL142W_M9_misf_G2  (endoplasmic reticulum)

17094. YNL142W_M9_ERNG_FL_NG_Htm1p_Pdi1P complex ER demanosylation (YNL142W_ERAD4A_sec_Mnl1p_Pdi1p_complex)
   H2O + YNL142W_M9_misf_G2 → D-mannose + YNL142W_M9_misf_G3  (endoplasmic reticulum)

17095. YNL142W M9 GPImisfoldII (YNL142W_ERAD5B)
   YNL142W_M9_misf_G3 → YNL142W_M9_misf_G4  (endoplasmic reticulum)

17096. YNL142W_M9_Survaliancecplx formation of misfoled protein_Yos9p_Hrd3p_Hrd1p_Usa1p_Der1p (YNL142W_ERADL_sec_Cue1p_Ubc6p_Ubc7p_Yos9p_Hrd1p_Hrd3p_Der1p_Usa1p_complex)
   YNL142W_M9_misf_G4 → YNL142W_M9_misf_G5  (endoplasmic reticulum)

17097. YNL142W M9 cycle accumulation (YNL142W_cycle_accumulation)
   YNL142W_M9_misf → YNL142W_M9_misf2  (endoplasmic reticulum)

17098. YNL142W M9 cycle accumulation sec acc kar2p complex (YNL142W_cycle_accumulation_sec_acc_Kar2p_complex)
   130 H2O + 130 ATP + YNL142W_M9_misf2 → 130 H+ + 130 phosphate + 130 ADP + YNL142W_M9_misfolding_acc  (endoplasmic reticulum)

17099. YNL191W folding into c (YNL191W_folding_c)
   YNL191W_peptide → YNL191W_folding  (cytoplasm)

17100. YNL191W Misfolding (YNL191W_misfold_c)
   YNL191W_folding → YNL191W_misfolding  (cytoplasm)

17101. YNL191W Misfolding (YNL191W_degradation_misfolding_c)
   YNL191W_misfolding → YNL191W_subunit  (cytoplasm)

17102. r_YNL191W_subunit_degradation
   464 H2O + 464 ATP + YNL191W_subunit → 464 H+ + 464 phosphate + 21 L-glutamate + 7 L-methionine + 24 L-alanine + 8 L-glutamine + 464 ADP + 23 L-aspartate + 20 L-glycine + 22 L-arginine + 16 L-asparagine + 28 L-serine + 6 L-cysteine + 11 L-histidine + 20 L-isoleucine + 19 L-proline + 25 L-threonine + 3 L-tryptophan + 12 L-tyrosine + 37 L-leucine + 21 L-lysine + 17 L-phenylalanine + 18 L-valine  (cytoplasm)

17103. YNL192W_Post_translation_PSTA_sec_RAC_complex
   YNL192W_peptide → YNL192W_translocate_1  (cytoplasm)

17104. YNL192W_Post_translation_PSTA_sec_Ssa1_Ydj1_Snl1_complex
   H2O + ATP + YNL192W_translocate_1 → H+ + phosphate + ADP + YNL192W_translocate_2  (cytoplasm)

17105. YNL192W_Post_translation_PSTA_sec_SEC61SEC63C_complex
   YNL192W_translocate_2 → YNL192W_translocate_3  (cytoplasm)

17106. YNL219C signal peptide recognition (YNL219C_co_translation_TC_sec_SRPC_complex)
   YNL219C_peptide → YNL219C_translocate_1  (cytoplasm)

17107. YNL219C signal peptide recognition (YNL219C_co_translation_TC_sec_SRC_complex)
   YNL219C_translocate_1 → YNL219C_translocate_2  (cytoplasm)

17108. Biding of YNL219C-SRPC-SRC to the translocator SEC61C SRCPC and SRC dissociation (YNL219C_co_translation_TC_sec_SEC61C_complex)
   2 H2O + 2 GTP + YNL219C_translocate_2 → H+ + 2 phosphate + 2 GDP + YNL219C_translocate_3  (cytoplasm)

17109. Biding of YNL219C-SRPC-SRC to the translocator SEC61C alternative SRCPC and SRC dissociation (YNL219C_co_translation_TC_sec_SSH1C_complex)
   2 H2O + 2 GTP + YNL219C_translocate_2 → H+ + 2 phosphate + 2 GDP + YNL219C_translocate_3  (cytoplasm)

17110. YNL220W folding into c (YNL220W_folding_c)
   YNL220W_peptide → YNL220W_folding  (cytoplasm)

17111. YNL220W Misfolding (YNL220W_misfold_c)
   YNL220W_folding → YNL220W_misfolding  (cytoplasm)

17112. YNL220W Misfolding (YNL220W_degradation_misfolding_c)
   YNL220W_misfolding → YNL220W_subunit  (cytoplasm)

17113. r_YNL220W_subunit_degradation
   562 H2O + 562 ATP + YNL220W_subunit → 562 H+ + 562 phosphate + 31 L-glutamate + 6 L-methionine + 19 L-alanine + 10 L-glutamine + 562 ADP + 24 L-aspartate + 45 L-glycine + 20 L-arginine + 19 L-asparagine + 19 L-serine + 3 L-cysteine + 9 L-histidine + 23 L-isoleucine + 17 L-proline + 26 L-threonine + 5 L-tryptophan + 18 L-tyrosine + 45 L-leucine + 37 L-lysine + 17 L-phenylalanine + 41 L-valine  (cytoplasm)

17114. YNL229C folding into c (YNL229C_folding_c)
   YNL229C_peptide → YNL229C_folding  (cytoplasm)

17115. YNL229C Misfolding (YNL229C_misfold_c)
   YNL229C_folding → YNL229C_misfolding  (cytoplasm)

17116. YNL229C Misfolding (YNL229C_degradation_misfolding_c)
   YNL229C_misfolding → YNL229C_subunit  (cytoplasm)

17117. r_YNL229C_subunit_degradation
   460 H2O + 460 ATP + YNL229C_subunit → 460 H+ + 460 phosphate + 21 L-glutamate + 11 L-methionine + 25 L-alanine + 18 L-glutamine + 460 ADP + 15 L-aspartate + 19 L-glycine + 19 L-arginine + 46 L-asparagine + 27 L-serine + 11 L-histidine + 18 L-isoleucine + 12 L-proline + 16 L-threonine + 6 L-tryptophan + 11 L-tyrosine + 26 L-leucine + 11 L-lysine + 19 L-phenylalanine + 24 L-valine  (cytoplasm)

17118. YNL241C folding into c (YNL241C_folding_c)
   YNL241C_peptide → YNL241C_folding  (cytoplasm)

17119. YNL241C Misfolding (YNL241C_misfold_c)
   YNL241C_folding → YNL241C_misfolding  (cytoplasm)

17120. YNL241C Misfolding (YNL241C_degradation_misfolding_c)
   YNL241C_misfolding → YNL241C_subunit  (cytoplasm)

17121. r_YNL241C_subunit_degradation
   656 H2O + 656 ATP + YNL241C_subunit → 656 H+ + 656 phosphate + 38 L-glutamate + 12 L-methionine + 29 L-alanine + 15 L-glutamine + 656 ADP + 37 L-aspartate + 32 L-glycine + 25 L-arginine + 21 L-asparagine + 30 L-serine + L-cysteine + 10 L-histidine + 27 L-isoleucine + 29 L-proline + 22 L-threonine + 5 L-tryptophan + 21 L-tyrosine + 45 L-leucine + 43 L-lysine + 27 L-phenylalanine + 37 L-valine  (cytoplasm)

17122. YNL247W folding into c (YNL247W_folding_c)
   YNL247W_peptide → YNL247W_folding  (cytoplasm)

17123. YNL247W Misfolding (YNL247W_misfold_c)
   YNL247W_folding → YNL247W_misfolding  (cytoplasm)

17124. YNL247W Misfolding (YNL247W_degradation_misfolding_c)
   YNL247W_misfolding → YNL247W_subunit  (cytoplasm)

17125. r_YNL247W_subunit_degradation
   997 H2O + 997 ATP + YNL247W_subunit → 997 H+ + 997 phosphate + 53 L-glutamate + 13 L-methionine + 49 L-alanine + 37 L-glutamine + 997 ADP + 53 L-aspartate + 34 L-glycine + 24 L-arginine + 50 L-asparagine + 54 L-serine + 6 L-cysteine + 16 L-histidine + 51 L-isoleucine + 30 L-proline + 43 L-threonine + 14 L-tryptophan + 21 L-tyrosine + 66 L-leucine + 77 L-lysine + 38 L-phenylalanine + 39 L-valine  (cytoplasm)

17126. YNL268W_Post_translation_PSTA_sec_RAC_complex
   YNL268W_peptide → YNL268W_translocate_1  (cytoplasm)

17127. YNL268W_Post_translation_PSTA_sec_Ssa1_Ydj1_Snl1_complex
   H2O + ATP + YNL268W_translocate_1 → H+ + phosphate + ADP + YNL268W_translocate_2  (cytoplasm)

17128. YNL268W_Post_translation_PSTA_sec_SEC61SEC63C_complex
   YNL268W_translocate_2 → YNL268W_translocate_3  (cytoplasm)

17129. YNL270C_Post_translation_PSTA_sec_RAC_complex
   YNL270C_peptide → YNL270C_translocate_1  (cytoplasm)

17130. YNL270C_Post_translation_PSTA_sec_Ssa1_Ydj1_Snl1_complex
   H2O + ATP + YNL270C_translocate_1 → H+ + phosphate + ADP + YNL270C_translocate_2  (cytoplasm)

17131. YNL270C_Post_translation_PSTA_sec_SEC61SEC63C_complex
   YNL270C_translocate_2 → YNL270C_translocate_3  (cytoplasm)

17132. YNL274C folding into c (YNL274C_folding_c)
   YNL274C_peptide → YNL274C_folding  (cytoplasm)

17133. YNL274C Misfolding (YNL274C_misfold_c)
   YNL274C_folding → YNL274C_misfolding  (cytoplasm)

17134. YNL274C Misfolding (YNL274C_degradation_misfolding_c)
   YNL274C_misfolding → YNL274C_subunit  (cytoplasm)

17135. r_YNL274C_subunit_degradation
   455 H2O + 455 ATP + YNL274C_subunit → 455 H+ + 455 phosphate + 32 L-glutamate + 7 L-methionine + 21 L-alanine + 11 L-glutamine + 455 ADP + 16 L-aspartate + 28 L-glycine + 18 L-arginine + 18 L-asparagine + 18 L-serine + 4 L-cysteine + 11 L-histidine + 22 L-isoleucine + 18 L-proline + 18 L-threonine + 3 L-tryptophan + 5 L-tyrosine + 33 L-leucine + 23 L-lysine + 13 L-phenylalanine + 32 L-valine  (cytoplasm)

17136. YNL275W_Post_translation_PSTA_sec_RAC_complex
   YNL275W_peptide → YNL275W_translocate_1  (cytoplasm)

17137. YNL275W_Post_translation_PSTA_sec_Ssa1_Ydj1_Snl1_complex
   H2O + ATP + YNL275W_translocate_1 → H+ + phosphate + ADP + YNL275W_translocate_2  (cytoplasm)

17138. YNL275W_Post_translation_PSTA_sec_SEC61SEC63C_complex
   YNL275W_translocate_2 → YNL275W_translocate_3  (cytoplasm)

17139. YNL277W folding into c (YNL277W_folding_c)
   YNL277W_peptide → YNL277W_folding  (cytoplasm)

17140. YNL277W Misfolding (YNL277W_misfold_c)
   YNL277W_folding → YNL277W_misfolding  (cytoplasm)

17141. YNL277W Misfolding (YNL277W_degradation_misfolding_c)
   YNL277W_misfolding → YNL277W_subunit  (cytoplasm)

17142. r_YNL277W_subunit_degradation
   631 H2O + 631 ATP + YNL277W_subunit → 631 H+ + 631 phosphate + 32 L-glutamate + 9 L-methionine + 37 L-alanine + 23 L-glutamine + 631 ADP + 25 L-aspartate + 32 L-glycine + 21 L-arginine + 20 L-asparagine + 51 L-serine + 7 L-cysteine + 9 L-histidine + 32 L-isoleucine + 19 L-proline + 32 L-threonine + 8 L-tryptophan + 16 L-tyrosine + 41 L-leucine + 25 L-lysine + 17 L-phenylalanine + 31 L-valine  (cytoplasm)

17143. YNL280C_Post_translation_PSTA_sec_RAC_complex
   YNL280C_peptide → YNL280C_translocate_1  (cytoplasm)

17144. YNL280C_Post_translation_PSTA_sec_Ssa1_Ydj1_Snl1_complex
   H2O + ATP + YNL280C_translocate_1 → H+ + phosphate + ADP + YNL280C_translocate_2  (cytoplasm)

17145. YNL280C_Post_translation_PSTA_sec_SEC61SEC63C_complex
   YNL280C_translocate_2 → YNL280C_translocate_3  (cytoplasm)

17146. YNL316C folding into c (YNL316C_folding_c)
   YNL316C_peptide → YNL316C_folding  (cytoplasm)

17147. YNL316C Misfolding (YNL316C_misfold_c)
   YNL316C_folding → YNL316C_misfolding  (cytoplasm)

17148. YNL316C Misfolding (YNL316C_degradation_misfolding_c)
   YNL316C_misfolding → YNL316C_subunit  (cytoplasm)

17149. r_YNL316C_subunit_degradation
   434 H2O + 434 ATP + YNL316C_subunit → 434 H+ + 434 phosphate + 21 L-glutamate + 5 L-methionine + 18 L-alanine + 16 L-glutamine + 434 ADP + 20 L-aspartate + 11 L-glycine + 17 L-arginine + 21 L-asparagine + 28 L-serine + 8 L-cysteine + 11 L-histidine + 24 L-isoleucine + 16 L-proline + 21 L-threonine + 4 L-tryptophan + 13 L-tyrosine + 33 L-leucine + 16 L-lysine + 14 L-phenylalanine + 18 L-valine  (cytoplasm)

17150. YNL318C_Post_translation_PSTA_sec_RAC_complex
   YNL318C_peptide → YNL318C_translocate_1  (cytoplasm)

17151. YNL318C_Post_translation_PSTA_sec_Ssa1_Ydj1_Snl1_complex
   H2O + ATP + YNL318C_translocate_1 → H+ + phosphate + ADP + YNL318C_translocate_2  (cytoplasm)

17152. YNL318C_Post_translation_PSTA_sec_SEC61SEC63C_complex
   YNL318C_translocate_2 → YNL318C_translocate_3  (cytoplasm)

17153. YNL325C_Post_translation_PSTA_sec_RAC_complex
   YNL325C_peptide → YNL325C_translocate_1  (cytoplasm)

17154. YNL325C_Post_translation_PSTA_sec_Ssa1_Ydj1_Snl1_complex
   H2O + ATP + YNL325C_translocate_1 → H+ + phosphate + ADP + YNL325C_translocate_2  (cytoplasm)

17155. YNL325C_Post_translation_PSTA_sec_SEC61SEC63C_complex
   YNL325C_translocate_2 → YNL325C_translocate_3  (cytoplasm)

17156. YNL331C folding into c (YNL331C_folding_c)
   YNL331C_peptide → YNL331C_folding  (cytoplasm)

17157. YNL331C Misfolding (YNL331C_misfold_c)
   YNL331C_folding → YNL331C_misfolding  (cytoplasm)

17158. YNL331C Misfolding (YNL331C_degradation_misfolding_c)
   YNL331C_misfolding → YNL331C_subunit  (cytoplasm)

17159. r_YNL331C_subunit_degradation
   488 H2O + 488 ATP + YNL331C_subunit → 488 H+ + 488 phosphate + 28 L-glutamate + 12 L-methionine + 28 L-alanine + 11 L-glutamine + 488 ADP + 19 L-aspartate + 32 L-glycine + 17 L-arginine + 13 L-asparagine + 29 L-serine + 2 L-cysteine + 8 L-histidine + 27 L-isoleucine + 16 L-proline + 18 L-threonine + 9 L-tryptophan + 13 L-tyrosine + 31 L-leucine + 27 L-lysine + 14 L-phenylalanine + 23 L-valine  (cytoplasm)

17160. YNL333W folding into c (YNL333W_folding_c)
   YNL333W_peptide → YNL333W_folding  (cytoplasm)

17161. YNL333W Misfolding (YNL333W_misfold_c)
   YNL333W_folding → YNL333W_misfolding  (cytoplasm)

17162. YNL333W Misfolding (YNL333W_degradation_misfolding_c)
   YNL333W_misfolding → YNL333W_subunit  (cytoplasm)

17163. r_YNL333W_subunit_degradation
   387 H2O + 387 ATP + YNL333W_subunit → 387 H+ + 387 phosphate + 26 L-glutamate + 13 L-methionine + 34 L-alanine + 10 L-glutamine + 387 ADP + 15 L-aspartate + 26 L-glycine + 11 L-arginine + 7 L-asparagine + 16 L-serine + 5 L-cysteine + 6 L-histidine + 23 L-isoleucine + 11 L-proline + 14 L-threonine + 2 L-tryptophan + 3 L-tyrosine + 23 L-leucine + 22 L-lysine + 8 L-phenylalanine + 24 L-valine  (cytoplasm)

17164. YNL334C folding into c (YNL334C_folding_c)
   YNL334C_peptide → YNL334C_folding  (cytoplasm)

17165. YNL334C Misfolding (YNL334C_misfold_c)
   YNL334C_folding → YNL334C_misfolding  (cytoplasm)

17166. YNL334C Misfolding (YNL334C_degradation_misfolding_c)
   YNL334C_misfolding → YNL334C_subunit  (cytoplasm)

17167. r_YNL334C_subunit_degradation
   288 H2O + 288 ATP + YNL334C_subunit → 288 H+ + 288 phosphate + 15 L-glutamate + 5 L-methionine + 16 L-alanine + 10 L-glutamine + 288 ADP + 12 L-aspartate + 11 L-glycine + 9 L-arginine + 13 L-asparagine + 11 L-serine + 5 L-cysteine + 7 L-histidine + 16 L-isoleucine + 7 L-proline + 10 L-threonine + 2 L-tryptophan + 6 L-tyrosine + 19 L-leucine + 17 L-lysine + 13 L-phenylalanine + 19 L-valine  (cytoplasm)

17168. YNL335W folding into c (YNL335W_folding_c)
   YNL335W_peptide → YNL335W_folding  (cytoplasm)

17169. YNL335W Misfolding (YNL335W_misfold_c)
   YNL335W_folding → YNL335W_misfolding  (cytoplasm)

17170. YNL335W Misfolding (YNL335W_degradation_misfolding_c)
   YNL335W_misfolding → YNL335W_subunit  (cytoplasm)

17171. r_YNL335W_subunit_degradation
   292 H2O + 292 ATP + YNL335W_subunit → 292 H+ + 292 phosphate + 11 L-glutamate + 4 L-methionine + 18 L-alanine + 8 L-glutamine + 292 ADP + 14 L-aspartate + 12 L-glycine + 13 L-arginine + 12 L-asparagine + 13 L-serine + 3 L-cysteine + 6 L-histidine + 14 L-isoleucine + 11 L-proline + 20 L-threonine + 3 L-tryptophan + 9 L-tyrosine + 19 L-leucine + 7 L-lysine + 9 L-phenylalanine + 20 L-valine  (cytoplasm)

17172. YNR008W_Post_translation_PSTA_sec_RAC_complex
   YNR008W_peptide → YNR008W_translocate_1  (cytoplasm)

17173. YNR008W_Post_translation_PSTA_sec_Ssa1_Ydj1_Snl1_complex
   H2O + ATP + YNR008W_translocate_1 → H+ + phosphate + ADP + YNR008W_translocate_2  (cytoplasm)

17174. YNR008W_Post_translation_PSTA_sec_SEC61SEC63C_complex
   YNR008W_translocate_2 → YNR008W_translocate_3  (cytoplasm)

17175. YNR012W folding into c (YNR012W_folding_c)
   YNR012W_peptide → YNR012W_folding  (cytoplasm)

17176. YNR012W Misfolding (YNR012W_misfold_c)
   YNR012W_folding → YNR012W_misfolding  (cytoplasm)

17177. YNR012W Misfolding (YNR012W_degradation_misfolding_c)
   YNR012W_misfolding → YNR012W_subunit  (cytoplasm)

17178. r_YNR012W_subunit_degradation
   651 H2O + 651 ATP + YNR012W_subunit → 651 H+ + 651 phosphate + 22 L-glutamate + 13 L-methionine + 32 L-alanine + 13 L-glutamine + 651 ADP + 35 L-aspartate + 25 L-glycine + 24 L-arginine + 32 L-asparagine + 35 L-serine + 8 L-cysteine + 12 L-histidine + 51 L-isoleucine + 22 L-proline + 22 L-threonine + 5 L-tryptophan + 14 L-tyrosine + 48 L-leucine + 34 L-lysine + 20 L-phenylalanine + 35 L-valine  (cytoplasm)

17179. YNR013C_Post_translation_PSTA_sec_RAC_complex
   YNR013C_peptide → YNR013C_translocate_1  (cytoplasm)

17180. YNR013C_Post_translation_PSTA_sec_Ssa1_Ydj1_Snl1_complex
   H2O + ATP + YNR013C_translocate_1 → H+ + phosphate + ADP + YNR013C_translocate_2  (cytoplasm)

17181. YNR013C_Post_translation_PSTA_sec_SEC61SEC63C_complex
   YNR013C_translocate_2 → YNR013C_translocate_3  (cytoplasm)

17182. YNR016C_Post_translation_PSTA_sec_RAC_complex
   YNR016C_peptide → YNR016C_translocate_1  (cytoplasm)

17183. YNR016C_Post_translation_PSTA_sec_Ssa1_Ydj1_Snl1_complex
   H2O + ATP + YNR016C_translocate_1 → H+ + phosphate + ADP + YNR016C_translocate_2  (cytoplasm)

17184. YNR016C_Post_translation_PSTA_sec_SEC61SEC63C_complex
   YNR016C_translocate_2 → YNR016C_translocate_3  (cytoplasm)

17185. YNR019W_Post_translation_PSTA_sec_RAC_complex
   YNR019W_peptide → YNR019W_translocate_1  (cytoplasm)

17186. YNR019W_Post_translation_PSTA_sec_Ssa1_Ydj1_Snl1_complex
   H2O + ATP + YNR019W_translocate_1 → H+ + phosphate + ADP + YNR019W_translocate_2  (cytoplasm)

17187. YNR019W_Post_translation_PSTA_sec_SEC61SEC63C_complex
   YNR019W_translocate_2 → YNR019W_translocate_3  (cytoplasm)

17188. YNR027W folding into c (YNR027W_folding_c)
   YNR027W_peptide → YNR027W_folding  (cytoplasm)

17189. YNR027W Misfolding (YNR027W_misfold_c)
   YNR027W_folding → YNR027W_misfolding  (cytoplasm)

17190. YNR027W Misfolding (YNR027W_degradation_misfolding_c)
   YNR027W_misfolding → YNR027W_subunit  (cytoplasm)

17191. r_YNR027W_subunit_degradation
   412 H2O + 412 ATP + YNR027W_subunit → 412 H+ + 412 phosphate + 14 L-glutamate + 5 L-methionine + 16 L-alanine + 16 L-glutamine + 412 ADP + 21 L-aspartate + 21 L-glycine + 11 L-arginine + 11 L-asparagine + 26 L-serine + 6 L-cysteine + 6 L-histidine + 25 L-isoleucine + 9 L-proline + 18 L-threonine + 3 L-tryptophan + 11 L-tyrosine + 38 L-leucine + 22 L-lysine + 14 L-phenylalanine + 25 L-valine  (cytoplasm)

17192. YNR030W signal peptide recognition (YNR030W_co_translation_TC_sec_SRPC_complex)
   YNR030W_peptide → YNR030W_translocate_1  (cytoplasm)

17193. YNR030W signal peptide recognition (YNR030W_co_translation_TC_sec_SRC_complex)
   YNR030W_translocate_1 → YNR030W_translocate_2  (cytoplasm)

17194. Biding of YNR030W-SRPC-SRC to the translocator SEC61C SRCPC and SRC dissociation (YNR030W_co_translation_TC_sec_SEC61C_complex)
   2 H2O + 2 GTP + YNR030W_translocate_2 → H+ + 2 phosphate + 2 GDP + YNR030W_translocate_3  (cytoplasm)

17195. Biding of YNR030W-SRPC-SRC to the translocator SEC61C alternative SRCPC and SRC dissociation (YNR030W_co_translation_TC_sec_SSH1C_complex)
   2 H2O + 2 GTP + YNR030W_translocate_2 → H+ + 2 phosphate + 2 GDP + YNR030W_translocate_3  (cytoplasm)

17196. YNR033W folding into c (YNR033W_folding_c)
   YNR033W_peptide → YNR033W_folding  (cytoplasm)

17197. YNR033W Misfolding (YNR033W_misfold_c)
   YNR033W_folding → YNR033W_misfolding  (cytoplasm)

17198. YNR033W Misfolding (YNR033W_degradation_misfolding_c)
   YNR033W_misfolding → YNR033W_subunit  (cytoplasm)

17199. r_YNR033W_subunit_degradation
   1023 H2O + 1023 ATP + YNR033W_subunit → 1023 H+ + 1023 phosphate + 49 L-glutamate + 20 L-methionine + 32 L-alanine + 36 L-glutamine + 1023 ADP + 48 L-aspartate + 53 L-glycine + 23 L-arginine + 40 L-asparagine + 60 L-serine + 16 L-cysteine + 17 L-histidine + 54 L-isoleucine + 37 L-proline + 46 L-threonine + 11 L-tryptophan + 28 L-tyrosine + 76 L-leucine + 56 L-lysine + 34 L-phenylalanine + 52 L-valine  (cytoplasm)

17200. YNR043W folding into c (YNR043W_folding_c)
   YNR043W_peptide → YNR043W_folding  (cytoplasm)

17201. YNR043W Misfolding (YNR043W_misfold_c)
   YNR043W_folding → YNR043W_misfolding  (cytoplasm)

17202. YNR043W Misfolding (YNR043W_degradation_misfolding_c)
   YNR043W_misfolding → YNR043W_subunit  (cytoplasm)

17203. r_YNR043W_subunit_degradation
   514 H2O + 514 ATP + YNR043W_subunit → 514 H+ + 514 phosphate + 27 L-glutamate + 11 L-methionine + 37 L-alanine + 16 L-glutamine + 514 ADP + 22 L-aspartate + 18 L-glycine + 16 L-arginine + 16 L-asparagine + 38 L-serine + 5 L-cysteine + 7 L-histidine + 19 L-isoleucine + 15 L-proline + 31 L-threonine + 7 L-tryptophan + 10 L-tyrosine + 34 L-leucine + 25 L-lysine + 20 L-phenylalanine + 23 L-valine  (cytoplasm)

17204. YNR050C folding into c (YNR050C_folding_c)
   YNR050C_peptide → YNR050C_folding  (cytoplasm)

17205. YNR050C Misfolding (YNR050C_misfold_c)
   YNR050C_folding → YNR050C_misfolding  (cytoplasm)

17206. YNR050C Misfolding (YNR050C_degradation_misfolding_c)
   YNR050C_misfolding → YNR050C_subunit  (cytoplasm)

17207. r_YNR050C_subunit_degradation
   579 H2O + 579 ATP + YNR050C_subunit → 579 H+ + 579 phosphate + 25 L-glutamate + 10 L-methionine + 41 L-alanine + 6 L-glutamine + 579 ADP + 36 L-aspartate + 32 L-glycine + 15 L-arginine + 15 L-asparagine + 31 L-serine + 4 L-cysteine + 5 L-histidine + 28 L-isoleucine + 22 L-proline + 28 L-threonine + 6 L-tryptophan + 20 L-tyrosine + 44 L-leucine + 34 L-lysine + 14 L-phenylalanine + 31 L-valine  (cytoplasm)

17208. YNR056C_Post_translation_PSTA_sec_RAC_complex
   YNR056C_peptide → YNR056C_translocate_1  (cytoplasm)

17209. YNR056C_Post_translation_PSTA_sec_Ssa1_Ydj1_Snl1_complex
   H2O + ATP + YNR056C_translocate_1 → H+ + phosphate + ADP + YNR056C_translocate_2  (cytoplasm)

17210. YNR056C_Post_translation_PSTA_sec_SEC61SEC63C_complex
   YNR056C_translocate_2 → YNR056C_translocate_3  (cytoplasm)

17211. YNR057C folding into c (YNR057C_folding_c)
   YNR057C_peptide → YNR057C_folding  (cytoplasm)

17212. YNR057C Misfolding (YNR057C_misfold_c)
   YNR057C_folding → YNR057C_misfolding  (cytoplasm)

17213. YNR057C Misfolding (YNR057C_degradation_misfolding_c)
   YNR057C_misfolding → YNR057C_subunit  (cytoplasm)

17214. r_YNR057C_subunit_degradation
   308 H2O + 308 ATP + YNR057C_subunit → 308 H+ + 308 phosphate + 17 L-glutamate + 6 L-methionine + 13 L-alanine + 16 L-glutamine + 308 ADP + 11 L-aspartate + 15 L-glycine + 4 L-arginine + 11 L-asparagine + 13 L-serine + 3 L-cysteine + 8 L-histidine + 11 L-isoleucine + 14 L-proline + 20 L-threonine + 5 L-tryptophan + 4 L-tyrosine + 24 L-leucine + 12 L-lysine + 7 L-phenylalanine + 24 L-valine  (cytoplasm)

17215. YNR058W folding into c (YNR058W_folding_c)
   YNR058W_peptide → YNR058W_folding  (cytoplasm)

17216. YNR058W Misfolding (YNR058W_misfold_c)
   YNR058W_folding → YNR058W_misfolding  (cytoplasm)

17217. YNR058W Misfolding (YNR058W_degradation_misfolding_c)
   YNR058W_misfolding → YNR058W_subunit  (cytoplasm)

17218. r_YNR058W_subunit_degradation
   624 H2O + 624 ATP + YNR058W_subunit → 624 H+ + 624 phosphate + 28 L-glutamate + 15 L-methionine + 25 L-alanine + 22 L-glutamine + 624 ADP + 25 L-aspartate + 32 L-glycine + 10 L-arginine + 23 L-asparagine + 35 L-serine + 12 L-cysteine + 18 L-histidine + 33 L-isoleucine + 23 L-proline + 22 L-threonine + 7 L-tryptophan + 17 L-tyrosine + 41 L-leucine + 33 L-lysine + 19 L-phenylalanine + 41 L-valine  (cytoplasm)

17219. YNR060W signal peptide recognition (YNR060W_co_translation_TC_sec_SRPC_complex)
   YNR060W_peptide → YNR060W_translocate_1  (cytoplasm)

17220. YNR060W signal peptide recognition (YNR060W_co_translation_TC_sec_SRC_complex)
   YNR060W_translocate_1 → YNR060W_translocate_2  (cytoplasm)

17221. Biding of YNR060W-SRPC-SRC to the translocator SEC61C SRCPC and SRC dissociation (YNR060W_co_translation_TC_sec_SEC61C_complex)
   2 H2O + 2 GTP + YNR060W_translocate_2 → H+ + 2 phosphate + 2 GDP + YNR060W_translocate_3  (cytoplasm)

17222. Biding of YNR060W-SRPC-SRC to the translocator SEC61C alternative SRCPC and SRC dissociation (YNR060W_co_translation_TC_sec_SSH1C_complex)
   2 H2O + 2 GTP + YNR060W_translocate_2 → H+ + 2 phosphate + 2 GDP + YNR060W_translocate_3  (cytoplasm)

17223. YNR060W_ERNG_NG_OSTC_complex ER N-glycosylation (YNR060W_ERNG_NG_sec_OSTC_complex)
   6 Glucose(3)Mannose(9)GlucoseNAc(2)-PP-dolichol + YNR060W → 6 dolichyl phosphate + YNR060W_G3M9  (endoplasmic reticulum)

17224. YNR060W_ERNG_FLI_NG_Cwh41p_complex ER Glycan trimming I (YNR060W_ERNG_FLI_NG_sec_Cwh41p_complex)
   6 H2O + YNR060W_G3M9 → 6 D-glucose + YNR060W_G2M9  (endoplasmic reticulum)

17225. YNR060W_ERNG_FLII_NG_Rot2p_complex ER Glycan trimming II (YNR060W_ERNG_FLII_NG_sec_Rot2p_complex)
   6 H2O + YNR060W_G2M9 → 6 D-glucose + YNR060W_G1M9  (endoplasmic reticulum)

17226. YNR060W_ERNG_FLIII_NG_Rot2p_complex ER Glycan trimming III (YNR060W_ERNG_FLIII_NG_sec_Rot2p_complex)
   6 H2O + YNR060W_G1M9 → 6 D-glucose + YNR060W_M9  (endoplasmic reticulum)

17227. YNR060W_ERNG_FLIV_NG_Mns1p_complex ER demanosylation I (YNR060W_ERNG_FLIV_NG_sec_Mns1p_complex)
   6 H2O + YNR060W_M9 → 6 D-mannose + YNR060W_M8  (endoplasmic reticulum)

17228. YNR060W_M8_COPII_TransM_ERGL1B_sec_Sec12p_Sar1p_Sec23p_Sec24p_Bet1p_Bos1p_complex Pre budding complex forming for soluble proteins (YNR060W_COPII_TransM_ERGL1B_sec_Sec12p_Sar1p_Sec23p_Sec24p_Bet1p_Bos1p_complex)
   H2O + GTP + YNR060W_M8 → H+ + phosphate + GDP + YNR060W_M8_COP_coated  (endoplasmic reticulum)

17229. YNR060W M9 ERAD misfold sec Kar2p complex (YNR060W_misfold_ERAD_sec_Kar2p_complex)
   18 H2O + 18 ATP + YNR060W_M9 → 18 H+ + 18 phosphate + 18 ADP + YNR060W_M9_misf  (endoplasmic reticulum)

17230. YNR060W M9 ERAD2B (YNR060W_ERAD2B)
   YNR060W_M9_misf → YNR060W_M9_misf_G1  (endoplasmic reticulum)

17231. YNR060W_M9_ER demanosylation_s_ERAD3A_sec_Mns1p_complex (YNR060W_ERAD3A_sec_Mns1p_complex)
   6 H2O + YNR060W_M9_misf_G1 → 6 D-mannose + YNR060W_M9_misf_G2  (endoplasmic reticulum)

17232. YNR060W_M9_ERNG_FL_NG_Htm1p_Pdi1P complex ER demanosylation (YNR060W_ERAD4A_sec_Mnl1p_Pdi1p_complex)
   6 H2O + YNR060W_M9_misf_G2 → 6 D-mannose + YNR060W_M9_misf_G3  (endoplasmic reticulum)

17233. YNR060W M9 GPImisfoldII (YNR060W_ERAD5B)
   YNR060W_M9_misf_G3 → YNR060W_M9_misf_G4  (endoplasmic reticulum)

17234. YNR060W_M9_Survaliancecplx formation of misfoled protein_Yos9p_Hrd3p_Hrd1p_Usa1p_Der1p (YNR060W_ERADL_sec_Cue1p_Ubc6p_Ubc7p_Yos9p_Hrd1p_Hrd3p_Der1p_Usa1p_complex)
   YNR060W_M9_misf_G4 → YNR060W_M9_misf_G5  (endoplasmic reticulum)

17235. YNR060W M9 cycle accumulation (YNR060W_cycle_accumulation)
   YNR060W_M9_misf → YNR060W_M9_misf2  (endoplasmic reticulum)

17236. YNR060W M9 cycle accumulation sec acc kar2p complex (YNR060W_cycle_accumulation_sec_acc_Kar2p_complex)
   180 H2O + 180 ATP + YNR060W_M9_misf2 → 180 H+ + 180 phosphate + 180 ADP + YNR060W_M9_misfolding_acc  (endoplasmic reticulum)

17237. YNR067C signal peptide recognition (YNR067C_co_translation_TC_sec_SRPC_complex)
   YNR067C_peptide → YNR067C_translocate_1  (cytoplasm)

17238. YNR067C signal peptide recognition (YNR067C_co_translation_TC_sec_SRC_complex)
   YNR067C_translocate_1 → YNR067C_translocate_2  (cytoplasm)

17239. Biding of YNR067C-SRPC-SRC to the translocator SEC61C SRCPC and SRC dissociation (YNR067C_co_translation_TC_sec_SEC61C_complex)
   2 H2O + 2 GTP + YNR067C_translocate_2 → H+ + 2 phosphate + 2 GDP + YNR067C_translocate_3  (cytoplasm)

17240. Biding of YNR067C-SRPC-SRC to the translocator SEC61C alternative SRCPC and SRC dissociation (YNR067C_co_translation_TC_sec_SSH1C_complex)
   2 H2O + 2 GTP + YNR067C_translocate_2 → H+ + 2 phosphate + 2 GDP + YNR067C_translocate_3  (cytoplasm)

17241. YNR067C_ERNG_NG_OSTC_complex ER N-glycosylation (YNR067C_ERNG_NG_sec_OSTC_complex)
   10 Glucose(3)Mannose(9)GlucoseNAc(2)-PP-dolichol + YNR067C → 10 dolichyl phosphate + YNR067C_G3M9  (endoplasmic reticulum)

17242. YNR067C_ERNG_FLI_NG_Cwh41p_complex ER Glycan trimming I (YNR067C_ERNG_FLI_NG_sec_Cwh41p_complex)
   10 H2O + YNR067C_G3M9 → 10 D-glucose + YNR067C_G2M9  (endoplasmic reticulum)

17243. YNR067C_ERNG_FLII_NG_Rot2p_complex ER Glycan trimming II (YNR067C_ERNG_FLII_NG_sec_Rot2p_complex)
   10 H2O + YNR067C_G2M9 → 10 D-glucose + YNR067C_G1M9  (endoplasmic reticulum)

17244. YNR067C_ERNG_FLIII_NG_Rot2p_complex ER Glycan trimming III (YNR067C_ERNG_FLIII_NG_sec_Rot2p_complex)
   10 H2O + YNR067C_G1M9 → 10 D-glucose + YNR067C_M9  (endoplasmic reticulum)

17245. YNR067C_ERNG_FLIV_NG_Mns1p_complex ER demanosylation I (YNR067C_ERNG_FLIV_NG_sec_Mns1p_complex)
   10 H2O + YNR067C_M9 → 10 D-mannose + YNR067C_M8  (endoplasmic reticulum)

17246. YNR067C_M8_s_COPII_normal_ERGL1A_sec_Sec12p_Sar1p_Sec23p_Sec24p_Erv29p_Bet1p_Bos1p_complex Pre budding complex forming for soluble proteins (YNR067C_COPII_normal_ERGL1A_sec_Sec12p_Sar1p_Sec23p_Sec24p_Erv29p_Bet1p_Bos1p_complex)
   H2O + GTP + YNR067C_M8 → H+ + phosphate + GDP + YNR067C_M8_COP_coated  (endoplasmic reticulum)

17247. YNR067C M9 ERAD misfold sec Kar2p complex (YNR067C_misfold_ERAD_sec_Kar2p_complex)
   28 H2O + 28 ATP + YNR067C_M9 → 28 H+ + 28 phosphate + 28 ADP + YNR067C_M9_misf  (endoplasmic reticulum)

17248. YNR067C M9 ERAD2B (YNR067C_ERAD2B)
   YNR067C_M9_misf → YNR067C_M9_misf_G1  (endoplasmic reticulum)

17249. YNR067C_M9_ER demanosylation_s_ERAD3A_sec_Mns1p_complex (YNR067C_ERAD3A_sec_Mns1p_complex)
   10 H2O + YNR067C_M9_misf_G1 → 10 D-mannose + YNR067C_M9_misf_G2  (endoplasmic reticulum)

17250. YNR067C_M9_ERNG_FL_NG_Htm1p_Pdi1P complex ER demanosylation (YNR067C_ERAD4A_sec_Mnl1p_Pdi1p_complex)
   10 H2O + YNR067C_M9_misf_G2 → 10 D-mannose + YNR067C_M9_misf_G3  (endoplasmic reticulum)

17251. YNR067C M9 GPImisfoldII (YNR067C_ERAD5B)
   YNR067C_M9_misf_G3 → YNR067C_M9_misf_G4  (endoplasmic reticulum)

17252. YNR067C_M9_Survaliancecplx formation of misfoled protein_Yos9p_Hrd3p_Hrd1p_Usa1p_Der1p (YNR067C_ERADL_sec_Cue1p_Ubc6p_Ubc7p_Yos9p_Hrd1p_Hrd3p_Der1p_Usa1p_complex)
   YNR067C_M9_misf_G4 → YNR067C_M9_misf_G5  (endoplasmic reticulum)

17253. YNR067C M9 cycle accumulation (YNR067C_cycle_accumulation)
   YNR067C_M9_misf → YNR067C_M9_misf2  (endoplasmic reticulum)

17254. YNR067C M9 cycle accumulation sec acc kar2p complex (YNR067C_cycle_accumulation_sec_acc_Kar2p_complex)
   280 H2O + 280 ATP + YNR067C_M9_misf2 → 280 H+ + 280 phosphate + 280 ADP + YNR067C_M9_misfolding_acc  (endoplasmic reticulum)

17255. YNR072W_Post_translation_PSTA_sec_RAC_complex
   YNR072W_peptide → YNR072W_translocate_1  (cytoplasm)

17256. YNR072W_Post_translation_PSTA_sec_Ssa1_Ydj1_Snl1_complex
   H2O + ATP + YNR072W_translocate_1 → H+ + phosphate + ADP + YNR072W_translocate_2  (cytoplasm)

17257. YNR072W_Post_translation_PSTA_sec_SEC61SEC63C_complex
   YNR072W_translocate_2 → YNR072W_translocate_3  (cytoplasm)

17258. YNR073C folding into c (YNR073C_folding_c)
   YNR073C_peptide → YNR073C_folding  (cytoplasm)

17259. YNR073C Misfolding (YNR073C_misfold_c)
   YNR073C_folding → YNR073C_misfolding  (cytoplasm)

17260. YNR073C Misfolding (YNR073C_degradation_misfolding_c)
   YNR073C_misfolding → YNR073C_subunit  (cytoplasm)

17261. r_YNR073C_subunit_degradation
   652 H2O + 652 ATP + YNR073C_subunit → 652 H+ + 652 phosphate + 33 L-glutamate + 21 L-methionine + 36 L-alanine + 11 L-glutamine + 652 ADP + 33 L-aspartate + 30 L-glycine + 20 L-arginine + 18 L-asparagine + 22 L-serine + 7 L-cysteine + 13 L-histidine + 27 L-isoleucine + 31 L-proline + 32 L-threonine + 6 L-tryptophan + 24 L-tyrosine + 47 L-leucine + 36 L-lysine + 14 L-phenylalanine + 42 L-valine  (cytoplasm)